Pathway: Metabolic pathways - Bifidobacterium coryneforme (part 3 of 3)
KEGG pathway bcor01100
Organism: Bifidobacterium coryneforme (Prokaryotes > Bacteria > Actinomycetota > Bifidobacterium)
Genes are placed on KEGG's reference pathway by orthology. The organism may not use every step.

Further reactions
* Tetrahydrofolate <=> 10-Formyltetrahydrofolate. L-Methionyl-tRNA + 10-Formyltetrahydrofolate <=> Tetrahydrofolate + N-Formylmethionyl-tRNA (R03940, EC 2.1.2.9). Catalysed by methionyl-tRNA formyltransferase: BCOR_0946.
* Folate <=> Tetrahydrofolate. Tetrahydrofolate + 2 NADP+ <=> Folate + 2 NADPH + 2 H+ (R00940, EC 1.5.1.3). Catalysed by dihydrofolate reductase: BCOR_1090.
* Dihydrofolate <=> Folate. Dihydrofolate + NADP+ <=> Folate + NADPH + H+ (R02236, EC 1.5.1.3). Catalysed by dihydrofolate reductase: BCOR_1090.
* L-Methionine <=> Methanethiol. O-Acetyl-L-homoserine + Methanethiol <=> L-Methionine + Acetate (R00651, EC 2.5.1.49). Catalysed by O-acetylhomoserine (thiol)-lyase: BCOR_0838, BCOR_1192.
* Adenosine <=> Adenine. Adenosine + Orthophosphate <=> Adenine + alpha-D-Ribose 1-phosphate (R01561, EC 2.4.2.1). Catalysed by purine-nucleoside/S-methyl-5'-thioadenosine phosphorylase / adenosine deaminase: BCOR_1228.
* AMP <=> Adenine. AMP + Diphosphate <=> Adenine + 5-Phospho-alpha-D-ribose 1-diphosphate (R00190, EC 2.4.2.7). Catalysed by adenine phosphoribosyltransferase: BCOR_0676.
* dATP <=> dADP. dATP + Pyruvate <=> dADP + Phosphoenolpyruvate (R01138, EC 2.7.1.40). Catalysed by pyruvate kinase: BCOR_0790.
* dADP <=> dAMP. ATP + dAMP <=> ADP + dADP (R01547, EC 2.7.4.3). Catalysed by adenylate kinase: BCOR_1153.
* dAMP <=> Deoxyadenosine. dAMP + H2O <=> Deoxyadenosine + Orthophosphate (R02088, EC 3.1.3.5). Catalysed by 5'-nucleotidase: BCOR_0591.
* ATP <=> dATP. ATP + Formate <=> dATP + CO2 + H2O (R11634, EC 1.1.98.6). Catalysed by ribonucleoside-triphosphate reductase (formate): BCOR_0242.
* 1-(5'-Phosphoribosyl)-5-amino-4-imidazolecarboxamide <=> 5-Amino-4-imidazolecarboxyamide. 1-(5'-Phosphoribosyl)-5-amino-4-imidazolecarboxamide + Diphosphate <=> 5-Amino-4-imidazolecarboxyamide + 5-Phospho-alpha-D-ribose 1-diphosphate (R04378, EC 2.4.2.7). Catalysed by adenine phosphoribosyltransferase: BCOR_0676.
* IMP <=> Hypoxanthine. IMP + Diphosphate <=> Hypoxanthine + 5-Phospho-alpha-D-ribose 1-diphosphate (R01132, EC 2.4.2.8). Catalysed by hypoxanthine phosphoribosyltransferase: BCOR_1079.
* Dimethylallyl diphosphate <=> tRNA containing 6-isopentenyladenosine. Dimethylallyl diphosphate + tRNA adenine <=> Diphosphate + tRNA containing 6-isopentenyladenosine (R01122, EC 2.5.1.75). Catalysed by tRNA dimethylallyltransferase: BCOR_0527.
* 2-Oxobutanoate <=> Propanoyl-CoA. 2-Oxobutanoate + CoA <=> Propanoyl-CoA + Formate (R06987, EC 2.3.1.54). Catalysed by formate C-acetyltransferase: BCOR_0575.
* alpha-D-Glucose <=> D-Fructose (R00878, EC 5.3.1.5). Catalysed by xylose isomerase: BCOR_0469.
* D-Fructose <=> D-Fructose 6-phosphate. ATP + D-Fructose <=> ADP + D-Fructose 6-phosphate (R00760, EC 2.7.1.4). Catalysed by fructokinase: BCOR_0467.
* D-Fructose 1-phosphate <=> Glycerone phosphate. D-Fructose 1-phosphate <=> Glycerone phosphate + D-Glyceraldehyde (R02568, EC 4.1.2.13). Catalysed by fructose-bisphosphate aldolase, class II: BCOR_0008.
* alpha-D-Glucose <=> beta-D-Glucose (R01602, EC 5.1.3.3). Catalysed by aldose 1-epimerase: BCOR_0482.
* beta-D-Glucose <=> beta-D-Glucose 6-phosphate. Polyphosphate + beta-D-Glucose <=> Polyphosphate + beta-D-Glucose 6-phosphate (R02187, EC 2.7.1.63). Catalysed by polyphosphate glucokinase: BCOR_0913.
* alpha-D-Glucose <=> Dextrin. Dextrin + H2O <=> D-Glucose + Dextrin (R01791, EC 3.2.1.10). Catalysed by oligo-1,6-glucosidase: BCOR_0130.
* CTP <=> CMP. CTP + H2O <=> CMP + Diphosphate (R00515, EC 3.6.1.-). Catalysed by nucleoside triphosphate pyrophosphatase: BCOR_1248.
* CMP <=> Cytidine. CMP + H2O <=> Cytidine + Orthophosphate (R00511, EC 3.1.3.5). Catalysed by 5'-nucleotidase: BCOR_0591.
* dCTP <=> dUTP. dCTP + H2O <=> dUTP + Ammonia (R02325, EC 3.5.4.13). Catalysed by dCTP deaminase: BCOR_0011.
* dUDP <=> dUMP. ATP + dUMP <=> ADP + dUDP (R02098, EC 2.7.4.9). Catalysed by dTMP kinase: BCOR_1313.
* dUTP <=> UTP. UTP + Formate <=> dUTP + CO2 + H2O (R11635, EC 1.1.98.6). Catalysed by ribonucleoside-triphosphate reductase (formate): BCOR_0242.
* CTP <=> dCTP. CTP + Formate <=> dCTP + CO2 + H2O (R11636, EC 1.1.98.6). Catalysed by ribonucleoside-triphosphate reductase (formate): BCOR_0242.
* L-Serine <=> Dehydroalanine. L-Serine <=> Dehydroalanine + H2O (R00590, EC 4.3.1.17). Catalysed by L-serine dehydratase: BCOR_1120, BCOR_1121.
* L-Serine <=> 5,10-Methylenetetrahydromethanopterin. L-Serine + 5,6,7,8-Tetrahydromethanopterin <=> 5,10-Methylenetetrahydromethanopterin + Glycine + H2O (R09099, EC 2.1.2.1). Catalysed by glycine hydroxymethyltransferase: BCOR_0586.
* Hydroxyproline <=> L-1-Pyrroline-3-hydroxy-5-carboxylate. Hydroxyproline + NAD+ <=> L-1-Pyrroline-3-hydroxy-5-carboxylate + NADH + H+ (R03291, EC 1.5.1.2). Catalysed by pyrroline-5-carboxylate reductase: BCOR_0834.
* Hydroxyproline <=> L-1-Pyrroline-3-hydroxy-5-carboxylate. Hydroxyproline + NADP+ <=> L-1-Pyrroline-3-hydroxy-5-carboxylate + NADPH + H+ (R03293, EC 1.5.1.2). Catalysed by pyrroline-5-carboxylate reductase: BCOR_0834.
* alpha-D-Ribose 1-phosphate <=> D-Ribose 5-phosphate (R01057, EC 5.4.2.2). Catalysed by phosphoglucomutase: BCOR_1123.
* UMP <=> UTP. UTP + H2O <=> UMP + Diphosphate (R00662, EC 3.6.1.-). Catalysed by nucleoside triphosphate pyrophosphatase: BCOR_1248.
* UMP <=> Uridine. UMP + H2O <=> Uridine + Orthophosphate (R00963, EC 3.1.3.5). Catalysed by 5'-nucleotidase: BCOR_0591.
* UMP <=> Uracil. UMP + Diphosphate <=> Uracil + 5-Phospho-alpha-D-ribose 1-diphosphate (R00966, EC 2.4.2.9). Catalysed by uracil phosphoribosyltransferase: BCOR_1343.
* Thiamin diphosphate <=> Thiamin triphosphate. Thiamin diphosphate + ADP <=> Thiamin triphosphate + AMP (R11319, EC 2.7.4.3). Catalysed by adenylate kinase: BCOR_1153.
* Inositol 1-phosphate <=> myo-Inositol. Inositol 1-phosphate + H2O <=> myo-Inositol + Orthophosphate (R01185, EC 3.1.3.25). Catalysed by myo-inositol-1(or 4)-monophosphatase: BCOR_0943.
* 1-Phosphatidyl-D-myo-inositol <=> Phosphatidyl-myo-inositol monomannoside. GDP-D-mannose + 1-Phosphatidyl-D-myo-inositol <=> GDP + Phosphatidyl-myo-inositol monomannoside (R12038, EC 2.4.1.345). Catalysed by phosphatidyl-myo-inositol alpha-mannosyltransferase: BCOR_0682, BCOR_0827.
* Phosphatidyl-myo-inositol monomannoside <=> Triacylated phosphatidyl-myo-inositol monomannoside. Acyl-CoA + Phosphatidyl-myo-inositol monomannoside <=> CoA + Triacylated phosphatidyl-myo-inositol monomannoside (R12039, EC 2.3.1.265). Catalysed by phosphatidylinositol dimannoside acyltransferase: BCOR_0683.
* Phosphatidyl-myo-inositol dimannoside <=> Triacylated phosphatidyl-myo-inositol dimannoside. Acyl-CoA + Phosphatidyl-myo-inositol dimannoside <=> CoA + Triacylated phosphatidyl-myo-inositol dimannoside (R12042, EC 2.3.1.265). Catalysed by phosphatidylinositol dimannoside acyltransferase: BCOR_0683.
* Menaquinone <=> Menaquinol. Menaquinone + H+ + NADH <=> Menaquinol + NAD+ (R02964, EC 1.6.5.2). Catalysed by NAD(P)H dehydrogenase (quinone): BCOR_0828.
* Links Ubiquinol and Ubiquinone. 2 Ubiquinol + Oxygen + 4 H+ <=> 2 Ubiquinone + 2 H2O + 4 H+ (R11325, EC 7.1.1.7). Catalysed by cytochrome bd ubiquinol oxidase subunit I: BCOR_0246; cytochrome bd ubiquinol oxidase subunit II: BCOR_0247.
* meso-2,6-Diaminoheptanedioate <=> UDP-N-acetylmuramoyl-L-alanyl-gamma-D-glutamyl-meso-2,6-diaminopimelate. ATP + UDP-N-acetylmuramoyl-L-alanyl-D-glutamate + meso-2,6-Diaminoheptanedioate <=> ADP + Orthophosphate + UDP-N-acetylmuramoyl-L-alanyl-gamma-D-glutamyl-meso-2,6-diaminopimelate (R02788, EC 6.3.2.13). Catalysed by UDP-N-acetylmuramoyl-L-alanyl-D-glutamate--2,6-diaminopimelate ligase: BCOR_0478.
* UDP-N-acetylmuramoyl-L-alanyl-gamma-D-glutamyl-meso-2,6-diaminopimelate <=> UDP-N-acetylmuramoyl-L-alanyl-D-glutamyl-6-carboxy-L-lysyl-D-alanyl-D-alanine. ATP + UDP-N-acetylmuramoyl-L-alanyl-gamma-D-glutamyl-meso-2,6-diaminopimelate + D-Alanyl-D-alanine <=> ADP + Orthophosphate + UDP-N-acetylmuramoyl-L-alanyl-D-glutamyl-6-carboxy-L-lysyl-D-alanyl-D-alanine (R04617, EC 6.3.2.10). Catalysed by UDP-N-acetylmuramoyl-tripeptide--D-alanyl-D-alanine ligase: BCOR_0458.
* UDP-N-acetylmuramoyl-L-alanyl-D-glutamyl-6-carboxy-L-lysyl-D-alanyl-D-alanine <=> Undecaprenyl-diphospho-N-acetylmuramoyl-L-alanyl-D-glutamyl-meso-2,6-diaminopimeloyl-D-alanyl-D-alanine. UDP-N-acetylmuramoyl-L-alanyl-D-glutamyl-6-carboxy-L-lysyl-D-alanyl-D-alanine + di-trans,poly-cis-Undecaprenyl phosphate <=> UMP + Undecaprenyl-diphospho-N-acetylmuramoyl-L-alanyl-D-glutamyl-meso-2,6-diaminopimeloyl-D-alanyl-D-alanine (R05630, EC 2.7.8.13). Catalysed by phospho-N-acetylmuramoyl-pentapeptide-transferase: BCOR_0459.
* Undecaprenyl-diphospho-N-acetylmuramoyl-L-alanyl-D-glutamyl-meso-2,6-diaminopimeloyl-D-alanyl-D-alanine <=> Undecaprenyl-diphospho-N-acetylmuramoyl-(N-acetylglucosamine)-L-alanyl-D-glutamyl-meso-2,6-diaminopimeloyl-D-alanyl-D-alanine. Undecaprenyl-diphospho-N-acetylmuramoyl-L-alanyl-D-glutamyl-meso-2,6-diaminopimeloyl-D-alanyl-D-alanine + UDP-N-acetyl-alpha-D-glucosamine <=> Undecaprenyl-diphospho-N-acetylmuramoyl-(N-acetylglucosamine)-L-alanyl-D-glutamyl-meso-2,6-diaminopimeloyl-D-alanyl-D-alanine + UDP (R05032, EC 2.4.1.227). Catalysed by UDP-N-acetylglucosamine--N-acetylmuramyl-(pentapeptide) pyrophosphoryl-undecaprenol N-acetylglucosamine transferase: BCOR_0462.
* Sucrose <=> D-Glucose + D-Fructose. Sucrose + H2O <=> D-Fructose + D-Glucose (R00801, EC 3.2.1.10, 3.2.1.20, 3.2.1.26). Catalysed by oligo-1,6-glucosidase: BCOR_0130; alpha-glucosidase: BCOR_0155; beta-fructofuranosidase: BCOR_0424.
* alpha,alpha-Trehalose <=> D-Glucose. alpha,alpha-Trehalose + Orthophosphate <=> D-Glucose + beta-D-Glucose 1-phosphate (R02727, EC 2.4.1.64). Catalysed by alpha,alpha-trehalose phosphorylase: BCOR_0170.
* UDP-glucose <=> alpha,alpha'-Trehalose 6-phosphate. UDP-glucose + alpha-D-Glucose 6-phosphate <=> UDP + alpha,alpha'-Trehalose 6-phosphate (R02737, EC 2.4.1.15). Catalysed by trehalose 6-phosphate synthase/phosphatase: BCOR_0131.
* alpha,alpha'-Trehalose 6-phosphate <=> alpha,alpha-Trehalose. alpha,alpha'-Trehalose 6-phosphate + H2O <=> alpha,alpha-Trehalose + Orthophosphate (R02778, EC 3.1.3.12). Catalysed by trehalose 6-phosphate synthase/phosphatase: BCOR_0131.
* Cellobiose <=> D-Glucose. Cellobiose + H2O <=> 2 D-Glucose (R00306, EC 3.2.1.21). Catalysed by beta-glucosidase: BCOR_0051, BCOR_0052, BCOR_0396, BCOR_0910; beta-glucosidase: BCOR_0165.
* Cellodextrin <=> Cellobiose. Cellodextrin + (n-2) H2O <=> (n-2) D-Glucose + Cellobiose (R02887, EC 3.2.1.21). Catalysed by beta-glucosidase: BCOR_0051, BCOR_0052, BCOR_0396, BCOR_0910; beta-glucosidase: BCOR_0165.
* beta-D-Glucoside <=> D-Glucose. beta-D-Glucoside + H2O <=> D-Glucose + ROH (R03527, EC 3.2.1.21). Catalysed by beta-glucosidase: BCOR_0051, BCOR_0052, BCOR_0396, BCOR_0910; beta-glucosidase: BCOR_0165.
* L-Arabinose <=> L-Ribulose (R01761, EC 5.3.1.4). Catalysed by L-arabinose isomerase: BCOR_0305.
* Nicotinate D-ribonucleotide <=> Nicotinate. Nicotinate D-ribonucleotide + Diphosphate + ADP + Orthophosphate <=> Nicotinate + 5-Phospho-alpha-D-ribose 1-diphosphate + ATP + H2O + H+ (R01724, EC 6.3.4.21). Catalysed by nicotinate phosphoribosyltransferase: BCOR_0291.
* Nicotinate D-ribonucleotide <=> Deamino-NAD+. Deamino-NAD+ + H2O <=> AMP + Nicotinate D-ribonucleotide (R03004, EC 3.6.1.22). Catalysed by NAD+ diphosphatase: BCOR_0326.
* Nicotinate D-ribonucleotide <=> Nicotinate D-ribonucleoside. Nicotinate D-ribonucleotide + H2O <=> Nicotinate D-ribonucleoside + Orthophosphate (R03346, EC 3.1.3.5). Catalysed by 5'-nucleotidase: BCOR_0591.
* NAD+ <=> NADP+. ATP + NAD+ <=> ADP + NADP+ (R00104, EC 2.7.1.23). Catalysed by NAD+ kinase: BCOR_0582.
* NAD+ <=> Nicotinamide. NAD+ + Histone N6-acetyl-L-lysine + H2O <=> Nicotinamide + Histone-L-lysine + O-Acetyl-ADP-ribose + H+ (R10633, EC 2.3.1.286). Catalysed by NAD-dependent protein deacetylase/lipoamidase: BCOR_0133.
* NAD+ <=> Nicotinamide. NAD+ + Protein N6-acetyl-L-lysine + H2O <=> Nicotinamide + Protein lysine + O-Acetyl-ADP-ribose + H+ (R10634, EC 2.3.1.286). Catalysed by NAD-dependent protein deacetylase/lipoamidase: BCOR_0133.
* dGDP <=> dGTP. dGTP + Pyruvate <=> dGDP + Phosphoenolpyruvate (R01858, EC 2.7.1.40). Catalysed by pyruvate kinase: BCOR_0790.
* dGDP <=> dGMP. ATP + dGMP <=> ADP + dGDP (R02090, EC 2.7.4.8). Catalysed by guanylate kinase: BCOR_0952.
* L-Alanine <=> D-Alanine (R00401, EC 5.1.1.1). Catalysed by alanine racemase: BCOR_1030.
* Indole <=> L-Tryptophan. L-Serine + Indole <=> L-Tryptophan + H2O (R00674, EC 4.2.1.20). Catalysed by tryptophan synthase alpha chain: BCOR_0627; tryptophan synthase beta chain: BCOR_0626.
* Pyridoxamine phosphate <=> Pyridoxamine. ATP + Pyridoxamine <=> ADP + Pyridoxamine phosphate (R02493, EC 2.7.1.35). Catalysed by pyridoxine kinase: BCOR_0839.
* D-Gluconic acid <=> 6-Phospho-D-gluconate. ATP + D-Gluconic acid <=> ADP + 6-Phospho-D-gluconate (R01737, EC 2.7.1.12). Catalysed by gluconokinase: BCOR_0181.
* dTTP <=> dTMP. dTTP + H2O <=> dTMP + Diphosphate (R11323, EC 3.6.1.-). Catalysed by nucleoside triphosphate pyrophosphatase: BCOR_1248.
* Thymidine <=> dTMP. dTMP + H2O <=> Thymidine + Orthophosphate (R01569, EC 3.1.3.5). Catalysed by 5'-nucleotidase: BCOR_0591.
* HCO3- <=> CO2. HCO3- + H+ <=> CO2 + H2O (R10092, EC 4.2.1.1). Catalysed by carbonic anhydrase: BCOR_0079.
* Maltose <=> D-Glucose. Maltose + H2O <=> 2 D-Glucose (R00028, EC 3.2.1.20). Catalysed by alpha-glucosidase: BCOR_0155.
* Tetrahydrobiopterin <=> 7,8-Dihydrobiopterin. Tetrahydrobiopterin + NADP+ <=> 7,8-Dihydrobiopterin + NADPH + H+ (R11765, EC 1.5.1.3). Catalysed by dihydrofolate reductase: BCOR_1090.
* Naringenin 7-O-beta-D-glucoside <=> Naringin. Naringin + H2O <=> Naringenin 7-O-beta-D-glucoside + beta-L-Rhamnose (R13064, EC 3.2.1.40). Catalysed by alpha-L-rhamnosidase: BCOR_1214.
* Naringenin <=> Naringenin 7-O-beta-D-glucoside. Naringenin 7-O-beta-D-glucoside + H2O <=> Naringenin + beta-D-Glucose (R13081, EC 3.2.1.21). Catalysed by beta-glucosidase: BCOR_0051, BCOR_0052, BCOR_0396, BCOR_0910; beta-glucosidase: BCOR_0165.
* (S)-4-Hydroxymandelonitrile <=> Dhurrin. Dhurrin + H2O <=> (S)-4-Hydroxymandelonitrile + beta-D-Glucose (R10035, EC 3.2.1.21). Catalysed by beta-glucosidase: BCOR_0051, BCOR_0052, BCOR_0396, BCOR_0910; beta-glucosidase: BCOR_0165.
* N-Acylsphingosine <=> Glucosylceramide. Glucosylceramide + H2O <=> D-Glucose + N-Acylsphingosine (R01498, EC 3.2.1.45). Catalysed by glucosylceramidase: BCOR_0394, BCOR_1210, BCOR_1211.
* Reduced FMN <=> FMN. Reduced FMN + NADP+ <=> FMN + NADPH + H+ (R05706, EC 1.5.1.38). Catalysed by FMN reductase (NADPH): BCOR_0142.
* S-(Hydroxymethyl)glutathione <=> S-Formylglutathione. S-(Hydroxymethyl)glutathione + NAD+ <=> S-Formylglutathione + NADH + H+ (R06983, EC 1.1.1.284). Catalysed by S-(hydroxymethyl)glutathione dehydrogenase / alcohol dehydrogenase: BCOR_0370.
* Propanoate <=> Propanoyl phosphate. ATP + Propanoate <=> ADP + Propanoyl phosphate (R01353, EC 2.7.2.1). Catalysed by acetate kinase: BCOR_0782.
* myo-Inositol 4-phosphate <=> myo-Inositol. myo-Inositol 4-phosphate + H2O <=> myo-Inositol + Orthophosphate (R01186, EC 3.1.3.25). Catalysed by myo-inositol-1(or 4)-monophosphatase: BCOR_0943.
* Glycerone <=> Glycerol. Glycerol + NAD+ <=> Glycerone + NADH + H+ (R01034, EC 1.1.1.6). Catalysed by glycerol dehydrogenase: BCOR_0596.
* 3,4-Dihydroxymandelaldehyde <=> 3,4-Dihydroxyphenylethyleneglycol. 3,4-Dihydroxyphenylethyleneglycol + NAD+ <=> 3,4-Dihydroxymandelaldehyde + NADH + H+ (R04880, EC 1.1.1.1). Catalysed by S-(hydroxymethyl)glutathione dehydrogenase / alcohol dehydrogenase: BCOR_0370; acetaldehyde dehydrogenase / alcohol dehydrogenase: BCOR_1176.
* D-Galactose <=> D-Tagatose (R13545, EC 5.3.1.4). Catalysed by L-arabinose isomerase: BCOR_0305.
* UDP-L-arabinose <=> UDP-L-arabinofuranose (R09009, EC 5.4.99.9). Catalysed by UDP-galactopyranose mutase: BCOR_1316.
* Arabinan <=> L-Arabinose. Arabinan + H2O <=> Arabinan + L-Arabinose (R01762, EC 3.2.1.55). Catalysed by alpha-L-arabinofuranosidase: BCOR_0053.
* Raffinose <=> Sucrose. Raffinose + H2O <=> D-Galactose + Sucrose (R01103, EC 3.2.1.22). Catalysed by alpha-galactosidase: BCOR_0125, BCOR_0138.
* Raffinose <=> Melibiose. Raffinose + H2O <=> Melibiose + D-Fructose (R02410, EC 3.2.1.26). Catalysed by beta-fructofuranosidase: BCOR_0424.
* Melibiose <=> D-Glucose. Melibiose + H2O <=> D-Galactose + D-Glucose (R01101, EC 3.2.1.22). Catalysed by alpha-galactosidase: BCOR_0125, BCOR_0138.
* Stachyose <=> D-Gal alpha 1->6D-Gal alpha 1->6D-Glucose. Stachyose + H2O <=> D-Gal alpha 1->6D-Gal alpha 1->6D-Glucose + D-Fructose (R03635, EC 3.2.1.26). Catalysed by beta-fructofuranosidase: BCOR_0424.
* D-Gal alpha 1->6D-Gal alpha 1->6D-Glucose <=> D-Galactose. D-Gal alpha 1->6D-Gal alpha 1->6D-Glucose + H2O <=> D-Galactose + Melibiose (R05549, EC 3.2.1.22). Catalysed by alpha-galactosidase: BCOR_0125, BCOR_0138.
* Raffinose <=> Stachyose. Stachyose + H2O <=> Raffinose + D-Galactose (R03634, EC 3.2.1.22). Catalysed by alpha-galactosidase: BCOR_0125, BCOR_0138.
* sn-Glycerol 3-phosphate <=> Glycerol. sn-Glycerol 3-phosphate + H2O <=> Glycerol + Orthophosphate (R00841, EC 3.1.3.21). Catalysed by glycerol-1-phosphatase: BCOR_0880.
* sn-Glycerol 3-phosphate <=> Glycerone phosphate. sn-Glycerol 3-phosphate + NAD+ <=> Glycerone phosphate + NADH + H+ (R00842, EC 1.1.1.94). Catalysed by glycerol-3-phosphate dehydrogenase (NAD(P)+): BCOR_0260.
* sn-Glycerol 3-phosphate <=> Glycerone phosphate. sn-Glycerol 3-phosphate + NADP+ <=> Glycerone phosphate + NADPH + H+ (R00844, EC 1.1.1.94). Catalysed by glycerol-3-phosphate dehydrogenase (NAD(P)+): BCOR_0260.
* Lactosylceramide <=> Globotriaosylceramide. H2O + Globotriaosylceramide <=> D-Galactose + Lactosylceramide (R05961, EC 3.2.1.22). Catalysed by alpha-galactosidase: BCOR_0125, BCOR_0138.
* CDP-diacylglycerol <=> Phosphatidylglycerophosphate. CDP-diacylglycerol + sn-Glycerol 3-phosphate <=> CMP + Phosphatidylglycerophosphate (R01801, EC 2.7.8.5). Catalysed by CDP-diacylglycerol---glycerol-3-phosphate 3-phosphatidyltransferase: BCOR_0532.
* CDP-diacylglycerol + Phosphatidylglycerol <=> Cardiolipin. Phosphatidylglycerol + CDP-diacylglycerol <=> Cardiolipin + CMP (R02030, EC 2.7.8.41). Catalysed by cardiolipin synthase (CMP-forming): BCOR_0632.
* D-Glucose 6-phosphate <=> D-Fructose 6-phosphate (R00771, EC 5.3.1.9). Catalysed by glucose-6-phosphate isomerase: BCOR_0299.
* D-Glucose 6-phosphate <=> 1D-myo-Inositol 3-phosphate (R07324, EC 5.5.1.4). Catalysed by myo-inositol-1-phosphate synthase: BCOR_1317.
* Cys-Gly <=> Glycine + L-Cysteine. Cys-Gly + H2O <=> L-Cysteine + Glycine (R00899, EC 3.4.11.2). Catalysed by aminopeptidase N: BCOR_0365.
* R-S-Cysteinylglycine <=> S-Substituted L-cysteine. R-S-Cysteinylglycine + H2O <=> S-Substituted L-cysteine + Glycine (R04951, EC 3.4.11.2). Catalysed by aminopeptidase N: BCOR_0365.
* 4-Hydroxy-2-oxoglutarate <=> Glyoxylate. 4-Hydroxy-2-oxoglutarate <=> Pyruvate + Glyoxylate (R00470, EC 4.1.3.42). Catalysed by 2-dehydro-3-deoxyphosphogluconate aldolase / (4S)-4-hydroxy-2-oxoglutarate aldolase: BCOR_1189.
* L-Asparagine <=> L-Aspartate. ATP + L-Aspartate + L-Glutamine + H2O <=> AMP + Diphosphate + L-Asparagine + L-Glutamate (R00578, EC 6.3.5.4). Catalysed by asparagine synthase (glutamine-hydrolysing): BCOR_0491.
* ITP <=> IMP. ITP + H2O <=> IMP + Diphosphate (R00720, EC 3.6.1.66). Catalysed by XTP/dITP diphosphohydrolase: BCOR_0294.
* Ethanol <=> Acetaldehyde. Ethanol + NAD+ <=> Acetaldehyde + NADH + H+ (R00754, EC 1.1.1.1). Catalysed by S-(hydroxymethyl)glutathione dehydrogenase / alcohol dehydrogenase: BCOR_0370; acetaldehyde dehydrogenase / alcohol dehydrogenase: BCOR_1176.
* Dolichyl phosphate D-mannose <=> GDP-mannose + Dolichyl phosphate. GDP-mannose + Dolichyl phosphate <=> GDP + Dolichyl phosphate D-mannose (R01009, EC 2.4.1.83). Catalysed by dolichol-phosphate mannosyltransferase: BCOR_0337.
* D-Ribose <=> D-Ribose 5-phosphate. ATP + D-Ribose <=> ADP + D-Ribose 5-phosphate (R01051, EC 2.7.1.15). Catalysed by ribokinase: BCOR_0837.
* ADP-ribose <=> D-Ribose 5-phosphate. ADP-ribose + H2O <=> AMP + D-Ribose 5-phosphate (R01054, EC 3.6.1.13, 3.6.1.-). Catalysed by ADP-ribose diphosphatase: BCOR_0785, BCOR_0789.
* Butanal <=> Butanoyl-CoA. Butanal + CoA + NAD+ <=> Butanoyl-CoA + NADH + H+ (R01172, EC 1.2.1.10). Catalysed by acetaldehyde dehydrogenase / alcohol dehydrogenase: BCOR_1176.
* O-Acetyl-L-homoserine <=> L-Homocysteine. O-Acetyl-L-homoserine + Hydrogen sulfide <=> L-Homocysteine + Acetate (R01287, EC 2.5.1.49). Catalysed by O-acetylhomoserine (thiol)-lyase: BCOR_0838, BCOR_1192.
* D-Xylose <=> D-Xylulose (R01432, EC 5.3.1.5). Catalysed by xylose isomerase: BCOR_0469.
* Deoxycytidine <=> dCMP. dCMP + H2O <=> Deoxycytidine + Orthophosphate (R01664, EC 3.1.3.5). Catalysed by 5'-nucleotidase: BCOR_0591.
* O-Acetyl-L-homoserine <=> L-Homoserine. Acetyl-CoA + L-Homoserine <=> CoA + O-Acetyl-L-homoserine (R01776, EC 2.3.1.31). Catalysed by homoserine O-succinyltransferase/O-acetyltransferase: BCOR_1279.
* O-Acetyl-L-homoserine <=> L-Homocysteine. O-Acetyl-L-homoserine + Thiosulfate + Thioredoxin + H+ <=> L-Homocysteine + Sulfite + Thioredoxin disulfide + Acetate (R02026). Catalysed by O-acetylhomoserine (thiol)-lyase: BCOR_0838, BCOR_1192.
* (S)-Lactaldehyde <=> Methylglyoxal. (S)-Lactaldehyde + NAD+ <=> Methylglyoxal + NADH + H+ (R10715, EC 1.1.1.6). Catalysed by glycerol dehydrogenase: BCOR_0596.
* Nicotinamide-beta-riboside <=> Nicotinamide D-ribonucleotide. Nicotinamide D-ribonucleotide + H2O <=> Nicotinamide-beta-riboside + Orthophosphate (R02323, EC 3.1.3.5). Catalysed by 5'-nucleotidase: BCOR_0591.
* Nicotinamide D-ribonucleotide <=> NAD+. NAD+ + H2O <=> AMP + Nicotinamide D-ribonucleotide (R00103, EC 3.6.1.22). Catalysed by NAD+ diphosphatase: BCOR_0326.
* Nicotinamide D-ribonucleotide <=> NAD+. ATP + Nicotinamide D-ribonucleotide <=> Diphosphate + NAD+ (R00137, EC 2.7.7.18). Catalysed by nicotinate-nucleotide adenylyltransferase: BCOR_0589.
* Nicotinamide D-ribonucleotide <=> Nicotinate D-ribonucleotide. Nicotinamide D-ribonucleotide + H2O <=> Nicotinate D-ribonucleotide + Ammonia (R02322, EC 3.5.1.42). Catalysed by nicotinamide-nucleotide amidase: BCOR_0533.
* Deoxyuridine <=> dUMP. dUMP + H2O <=> Deoxyuridine + Orthophosphate (R02102, EC 3.1.3.5). Catalysed by 5'-nucleotidase: BCOR_0591.
* (R)-S-Lactoylglutathione <=> Methylglyoxal. (R)-S-Lactoylglutathione <=> Glutathione + Methylglyoxal (R02530, EC 4.4.1.5). Catalysed by lactoylglutathione lyase: BCOR_1381.
* beta-D-Fructose 6-phosphate <=> alpha-D-Glucose 6-phosphate. alpha-D-Glucose 6-phosphate <=> beta-D-Fructose 6-phosphate (R02740, EC 5.3.1.9). Catalysed by glucose-6-phosphate isomerase: BCOR_0299.
* 2-Deoxy-D-ribose 5-phosphate <=> Deoxyribose. 2-Deoxy-D-ribose 5-phosphate + ADP <=> Deoxyribose + ATP (R02750, EC 2.7.1.15). Catalysed by ribokinase: BCOR_0837.
* UDP-N-acetylmuramoyl-L-alanine <=> UDP-N-acetylmuramoyl-L-alanyl-D-glutamate. ATP + UDP-N-acetylmuramoyl-L-alanine + D-Glutamate <=> ADP + Orthophosphate + UDP-N-acetylmuramoyl-L-alanyl-D-glutamate (R02783, EC 6.3.2.9). Catalysed by UDP-N-acetylmuramoylalanine--D-glutamate ligase: BCOR_0460.
* UDP-N-acetylmuramoyl-L-alanyl-gamma-D-glutamyl-L-lysine <=> UDPMurNAc(oyl-L-Ala-D-gamma-Glu-L-Lys-D-Ala-D-Ala). ATP + UDP-N-acetylmuramoyl-L-alanyl-gamma-D-glutamyl-L-lysine + D-Alanyl-D-alanine <=> ADP + Orthophosphate + UDPMurNAc(oyl-L-Ala-D-gamma-Glu-L-Lys-D-Ala-D-Ala) (R04573, EC 6.3.2.10). Catalysed by UDP-N-acetylmuramoyl-tripeptide--D-alanyl-D-alanine ligase: BCOR_0458.
* UDPMurNAc(oyl-L-Ala-D-gamma-Glu-L-Lys-D-Ala-D-Ala) <=> MurAc(oyl-L-Ala-D-gamma-Glu-L-Lys-D-Ala-D-Ala)-diphospho-undecaprenol. UDPMurNAc(oyl-L-Ala-D-gamma-Glu-L-Lys-D-Ala-D-Ala) + di-trans,poly-cis-Undecaprenyl phosphate <=> UMP + MurAc(oyl-L-Ala-D-gamma-Glu-L-Lys-D-Ala-D-Ala)-diphospho-undecaprenol (R05629, EC 2.7.8.13). Catalysed by phospho-N-acetylmuramoyl-pentapeptide-transferase: BCOR_0459.
* MurAc(oyl-L-Ala-D-gamma-Glu-L-Lys-D-Ala-D-Ala)-diphospho-undecaprenol <=> Undecaprenyl-diphospho-N-acetylmuramoyl-(N-acetylglucosamine)-L-alanyl-gamma-D-glutamyl-L-lysyl-D-alanyl-D-alanine. MurAc(oyl-L-Ala-D-gamma-Glu-L-Lys-D-Ala-D-Ala)-diphospho-undecaprenol + UDP-N-acetyl-alpha-D-glucosamine <=> Undecaprenyl-diphospho-N-acetylmuramoyl-(N-acetylglucosamine)-L-alanyl-gamma-D-glutamyl-L-lysyl-D-alanyl-D-alanine + UDP (R05662, EC 2.4.1.227). Catalysed by UDP-N-acetylglucosamine--N-acetylmuramyl-(pentapeptide) pyrophosphoryl-undecaprenol N-acetylglucosamine transferase: BCOR_0462.
* Undecaprenyl-diphospho-N-acetylmuramoyl-(N-acetylglucosamine)-L-alanyl-gamma-D-glutamyl-L-lysyl-D-alanyl-D-alanine <=> Undecaprenyl-diphospho-N-acetylmuramoyl-(N-acetylglucosamine)-L-alanyl-D-isoglutaminyl-L-lysyl-D-alanyl-D-alanine. ATP + Undecaprenyl-diphospho-N-acetylmuramoyl-(N-acetylglucosamine)-L-alanyl-gamma-D-glutamyl-L-lysyl-D-alanyl-D-alanine + Ammonia <=> ADP + Orthophosphate + Undecaprenyl-diphospho-N-acetylmuramoyl-(N-acetylglucosamine)-L-alanyl-D-isoglutaminyl-L-lysyl-D-alanyl-D-alanine (R05030, EC 6.3.5.13). Catalysed by lipid II isoglutaminyl synthase (glutamine-hydrolysing): BCOR_1345; lipid II isoglutaminyl synthase (glutamine-hydrolysing): BCOR_1346.
* XTP <=> Xanthosine 5'-phosphate. XTP + H2O <=> Xanthosine 5'-phosphate + Diphosphate (R02720, EC 3.6.1.66). Catalysed by XTP/dITP diphosphohydrolase: BCOR_0294.
* Pantetheine <=> Pantetheine 4'-phosphate. ATP + Pantetheine <=> ADP + Pantetheine 4'-phosphate (R02971, EC 2.7.1.33). Catalysed by type III pantothenate kinase: BCOR_1039.
* 3-Mercaptolactate <=> Mercaptopyruvate. 3-Mercaptolactate + NAD+ <=> Mercaptopyruvate + NADH + H+ (R03104, EC 1.1.1.27). Catalysed by L-lactate dehydrogenase: BCOR_0447.
* UDP-N-acetylmuramoyl-L-alanine <=> UDP-N-acetylmuramate. ATP + UDP-N-acetylmuramate + L-Alanine <=> ADP + Orthophosphate + UDP-N-acetylmuramoyl-L-alanine (R03193, EC 6.3.2.8). Catalysed by UDP-N-acetylmuramate--alanine ligase: BCOR_0463.
* 2-Carboxy-2,5-dihydro-5-oxofuran-2-acetate <=> 2-Oxo-2,3-dihydrofuran-5-acetate. 2-Carboxy-2,5-dihydro-5-oxofuran-2-acetate <=> 2-Oxo-2,3-dihydrofuran-5-acetate + CO2 (R03470, EC 4.1.1.44). Catalysed by 4-carboxymuconolactone decarboxylase: BCOR_0015.
* Carbamate <=> Carbamoyl phosphate. ATP + Carbamate <=> ADP + Carbamoyl phosphate (R01395, EC 6.3.5.5). Catalysed by carbamoyl-phosphate synthase large subunit: BCOR_0953; carbamoyl-phosphate synthase small subunit: BCOR_0954.
* L-Selenocysteine <=> L-Alanine + Hydrogen selenide. L-Selenocysteine + Reduced acceptor <=> Hydrogen selenide + L-Alanine + Acceptor (R03599, EC 4.4.1.16). Catalysed by cysteine desulfurase / selenocysteine lyase: BCOR_0756.
* Phylloquinone <=> Phylloquinol. Phylloquinone + NADH + H+ <=> Phylloquinol + NAD+ (R03816, EC 1.6.5.2). Catalysed by NAD(P)H dehydrogenase (quinone): BCOR_0828.
* Glutaminyl-tRNA <=> L-Glutamyl-tRNA(Gln). Glutaminyl-tRNA + L-Glutamate + Orthophosphate + ADP <=> L-Glutamyl-tRNA(Gln) + L-Glutamine + ATP + H2O (R03905, EC 6.3.5.7). Catalysed by aspartyl-tRNA(Asn)/glutamyl-tRNA(Gln) amidotransferase subunit A: BCOR_1297; aspartyl-tRNA(Asn)/glutamyl-tRNA(Gln) amidotransferase subunit B: BCOR_1296; aspartyl-tRNA(Asn)/glutamyl-tRNA(Gln) amidotransferase subunit C: BCOR_1298.
* alpha-D-Galactosyl-(1->4)-beta-D-galactosyl-(1->4)-beta-D-glucosyl-(1<->1)-ceramide <=> Lactosylceramide. alpha-D-Galactosyl-(1->4)-beta-D-galactosyl-(1->4)-beta-D-glucosyl-(1<->1)-ceramide + H2O <=> D-Galactose + Lactosylceramide (R03618, EC 3.2.1.22). Catalysed by alpha-galactosidase: BCOR_0125, BCOR_0138.
* Cortolone <=> Tetrahydrocortisone. Cortolone + NAD+ <=> Tetrahydrocortisone + NADH + H+ (R04831, EC 1.1.1.53). Catalysed by 3alpha(or 20beta)-hydroxysteroid dehydrogenase: BCOR_0200.
* Cortol <=> Urocortisol. Cortol + NAD+ <=> Urocortisol + NADH + H+ (R04834, EC 1.1.1.53). Catalysed by 3alpha(or 20beta)-hydroxysteroid dehydrogenase: BCOR_0200.
* Pregnanediol <=> Pregnanolone. Pregnanediol + NAD+ <=> Pregnanolone + NADH + H+ (R04847, EC 1.1.1.53). Catalysed by 3alpha(or 20beta)-hydroxysteroid dehydrogenase: BCOR_0200.
* L-Selenocystathionine <=> Selenohomocysteine. L-Selenocystathionine + H2O <=> Selenohomocysteine + Ammonia + Pyruvate (R04941, EC 4.4.1.13). Catalysed by cysteine-S-conjugate beta-lyase: BCOR_1071.
* Selenohomocysteine <=> L-Selenomethionine. Selenohomocysteine + 5-Methyltetrahydropteroyltri-L-glutamate <=> L-Selenomethionine + Tetrahydropteroyltri-L-glutamate (R09365, EC 2.1.1.14). Catalysed by 5-methyltetrahydropteroyltriglutamate--homocysteine methyltransferase: BCOR_0727.
* L-Selenomethionine <=> Selenomethionyl-tRNA(Met). ATP + L-Selenomethionine + tRNA(Met) <=> AMP + Diphosphate + Selenomethionyl-tRNA(Met) (R04773, EC 6.1.1.10). Catalysed by methionyl-tRNA synthetase: BCOR_0169.
* trans-3-Chloroallyl aldehyde <=> trans-3-Chloro-2-propene-1-ol. trans-3-Chloro-2-propene-1-ol + NAD+ <=> trans-3-Chloroallyl aldehyde + NADH + H+ (R05233, EC 1.1.1.1). Catalysed by S-(hydroxymethyl)glutathione dehydrogenase / alcohol dehydrogenase: BCOR_0370; acetaldehyde dehydrogenase / alcohol dehydrogenase: BCOR_1176.
* cis-3-Chloroallyl aldehyde <=> cis-3-Chloro-2-propene-1-ol. cis-3-Chloro-2-propene-1-ol + NAD+ <=> cis-3-Chloroallyl aldehyde + NADH + H+ (R05234, EC 1.1.1.1). Catalysed by S-(hydroxymethyl)glutathione dehydrogenase / alcohol dehydrogenase: BCOR_0370; acetaldehyde dehydrogenase / alcohol dehydrogenase: BCOR_1176.
* L-Allothreonine <=> Glycine. L-Allothreonine <=> Glycine + Acetaldehyde (R06171, EC 4.1.2.48). Catalysed by threonine aldolase: BCOR_1001.
* (R)-Lipoate <=> Lipoyl-AMP. ATP + (R)-Lipoate <=> Diphosphate + Lipoyl-AMP (R07770, EC 6.3.1.20). Catalysed by lipoate---protein ligase: BCOR_0333.
* Linamarin <=> Acetone cyanohydrin. Linamarin + H2O <=> Acetone cyanohydrin + beta-D-Glucose (R10040, EC 3.2.1.21). Catalysed by beta-glucosidase: BCOR_0051, BCOR_0052, BCOR_0396, BCOR_0910; beta-glucosidase: BCOR_0165.
* Propane-1,2-diol <=> Hydroxyacetone. Propane-1,2-diol + NAD+ <=> Hydroxyacetone + NADH + H+ (R10717, EC 1.1.1.6). Catalysed by glycerol dehydrogenase: BCOR_0596.
* (S)-2-Aminobutanoate <=> 2-Oxobutanoate. (S)-2-Aminobutanoate + 2-Oxoglutarate <=> 2-Oxobutanoate + L-Glutamate (R10991, EC 2.6.1.42). Catalysed by branched-chain amino acid aminotransferase: BCOR_0740.
* (S)-2-Aminobutanoate <=> gamma-L-Glutamyl-L-2-aminobutyrate. ATP + L-Glutamate + (S)-2-Aminobutanoate <=> ADP + Orthophosphate + gamma-L-Glutamyl-L-2-aminobutyrate (R10993, EC 6.3.2.2). Catalysed by glutamate---cysteine ligase: BCOR_0397.
* (R)-Lipoate <=> Enzyme N6-(lipoyl)lysine. ATP + (R)-Lipoate + [Lipoyl-carrier protein]-L-lysine <=> Protein N6-(lipoyl)lysine + AMP + Diphosphate (R11143, EC 6.3.1.20). Catalysed by lipoate---protein ligase: BCOR_0333.
* Isomaltose <=> D-Glucose. Isomaltose + H2O <=> alpha-D-Glucose + D-Glucose (R01718, EC 3.2.1.10). Catalysed by oligo-1,6-glucosidase: BCOR_0130.
* (R)-Lipoate <=> Lipoylprotein. ATP + (R)-Lipoate + Glycine cleavage system H <=> Lipoylprotein + AMP + Diphosphate (R12433, EC 6.3.1.20). Catalysed by lipoate---protein ligase: BCOR_0333.
* Dihydrolipoate <=> Dihydrolipoyl-AMP. ATP + Dihydrolipoate <=> Dihydrolipoyl-AMP + Diphosphate (R12434). Catalysed by lipoate---protein ligase: BCOR_0333.
* Daidzin <=> Daidzein. Daidzin + H2O <=> Daidzein + beta-D-Glucose (R13051, EC 3.2.1.21). Catalysed by beta-glucosidase: BCOR_0051, BCOR_0052, BCOR_0396, BCOR_0910; beta-glucosidase: BCOR_0165.

Other genes on the map
* BCOR_1278: ATP synthase A chain [K02108]
* BCOR_1276: ATP synthase subunit B [K02109]
* BCOR_1277: ATP synthase C chain [K02110]
* BCOR_1274: ATP synthase subunit alpha [K02111; EC 7.1.2.2, 7.2.2.1]
* BCOR_1272: ATP synthase beta chain [K02112; EC 7.1.2.2, 7.2.2.1]
* BCOR_1275: ATP synthase delta chain [K02113]
* BCOR_1271: ATP synthase epsilon subunit [K02114]
* BCOR_1273: ATP synthase gamma subunit [K02115]
* BCOR_0456: Peptidoglycan synthetase FtsI, penicillin-binding protein [K03587; EC 3.4.16.4]
* BCOR_0245: NADH dehydrogenase, FAD-containing subunit [K03885; EC 1.6.5.9]
* BCOR_0095: penicillin binding protein transpeptidase domain protein [K05364]
* BCOR_1081: D-alanyl-D-alanine carboxypeptidase [K07259; EC 3.4.16.4, 3.4.21.-]

Modules complete in this genome
* Valine/isoleucine biosynthesis, pyruvate => valine / 2-oxobutanoate => isoleucine (M00019)
* Histidine biosynthesis, PRPP => histidine (M00026)
* Ornithine biosynthesis, glutamate => ornithine (M00028)
* De novo purine biosynthesis, PRPP + glutamine => IMP (M00048)
* De novo pyrimidine biosynthesis, glutamine (+ PRPP) => UMP (M00051)
* beta-Oxidation, acyl-CoA synthesis (M00086)
* Glucuronate degradation, glucuronate => pyruvate + glyceraldehyde-3P (M00061)
* C1-unit interconversion, prokaryotes (M00140)
* Citrate cycle, first carbon oxidation, oxaloacetate => 2-oxoglutarate (M00010)
* Glycolysis, core module involving three-carbon compounds (M00002)
* Pentose phosphate pathway (Pentose phosphate cycle) (M00004)
* PRPP biosynthesis, ribose-5P => PRPP (M00005)
* Pentose phosphate pathway, oxidative phase, glucose-6P => ribulose-5P (M00006)
* Pentose phosphate pathway, non-oxidative phase, fructose-6P => ribose-5P (M00007)
* Proline biosynthesis, glutamate => proline (M00015)
* UDP-Glc biosynthesis, Glc => UDP-Glc (M00549)
* Galactose degradation, Leloir pathway, galactose => alpha-D-glucose-1P (M00632)
* UDP-Gal biosynthesis, Gal => UDP-Gal (M00554)
* Isoleucine biosynthesis, threonine => 2-oxobutanoate => isoleucine (M00570)
* F-type ATPase, prokaryotes and chloroplasts (M00157)
* Phosphate acetyltransferase-acetate kinase pathway, acetyl-CoA => acetate (M00579)
* Leucine biosynthesis, 2-oxoisovalerate => 2-oxoisocaproate (M00432)
* Arginine biosynthesis, ornithine => arginine (M00844)
* dTDP-L-Rha biosynthesis, Glc-1P => dTDP-L-Rha (M00793)
* UDP-GlcNAc biosynthesis, prokaryotes, Fru-6P => UDP-GlcNAc (M00909)
* UDP-MurNAc biosynthesis, Fru-6P => UDP-MurNAc (M00995)
* UDP-Galf biosynthesis, UDP-Glc => UDP-Galf (M01004)
